AGORA2 Streptococcus agalactiae BSU174: Glycine, serine, alanine, and threonine metabolism
Organism: Streptococcus agalactiae BSU174
16 reactions and 16 genes.

1. O3-Acetyl-L-serine acetate-lyase (adding 3,4-dihydroxypyridin-1-yl) (ALSAR)
   3,4-Dihydroxypyridine + O-Acetyl-L-serine <=> 3-(3,4-Dihydroxypyridin-1-yl)-L-alanine + Acetate + 2 H+  (cytosol)
   Genes: SAG0107_RS114530 or WP_000262516.1

2. aspartate kinase, irreversible (ASPKi)
   L-aspartate + ATP => 4-Phospho-L-aspartate + ADP  (cytosol)
   Genes: 1105234.3.669.peg

3. aspartate-semialdehyde dehydrogenase (ASAD), EC 1.2.1.11
   L-Aspartate 4-semialdehyde + NADP+ + phosphate <=> 4-Phospho-L-aspartate + H+ + NADPH  (cytosol)
   Genes: 1105234.3.312_2.peg

4. choline dehydrogenase (CHOLD), EC 1.1.1.-, 1.1.1.1
   Choline + NAD+ => betaine aldehyde + H+ + NADH  (cytosol)
   Genes: SAG0107_RS114740 or SAG0107_RS114745

5. glycine cleavage complex (GCCb), EC 2.1.2.10
   S-Aminomethyldihydrolipoylprotein + 5,6,7,8-Tetrahydrofolate => Dihydrolipolprotein + 5,10-Methylenetetrahydrofolate + Ammonium  (cytosol)
   Genes: SAG0107_RS118545 or WP_000685111.1

6. Glycine Hydroxymethyltransferase, Reversible (GHMT2r), EC 2.1.2.1
   L-serine + 5,6,7,8-Tetrahydrofolate <=> Glycine + H2O + 5,10-Methylenetetrahydrofolate  (cytosol)
   Genes: 1105234.3.615.peg

7. Threonine Aldolase (THRAr), EC 4.1.2.5
   L-threonine <=> Acetaldehyde + Glycine  (cytosol)
   Genes: 1105234.3.1449.peg

8. glycerate dehydrogenase (GLYD), EC 1.1.1.29
   H+ + 3-hydroxypyruvate + NADH <=> D-glycerate + NAD+  (cytosol)
   Genes: SAG0107_RS113695 or SAG0107_RS113695 or SAG0107_RS113695

9. Glycerate dehydrogenase (NADP) (GLYDy), EC 1.1.1.79, 1.1.1.81
   H+ + 3-hydroxypyruvate + NADPH <=> D-glycerate + NADP+  (cytosol)
   Genes: SAG0107_RS113695 or SAG0107_RS113695

10. homoserine dehydrogenase (NADH) (HSDx), EC 1.1.1.3
   L-homoserine + NAD+ <=> L-Aspartate 4-semialdehyde + H+ + NADH  (cytosol)
   Genes: 1105234.3.570.peg

11. homoserine dehydrogenase (NADPH) (HSDy), EC 1.1.1.3
   L-homoserine + NADP+ <=> L-Aspartate 4-semialdehyde + H+ + NADPH  (cytosol)
   Genes: 1105234.3.570.peg

12. homoserine kinase (HSK), EC 2.7.1.39
   ATP + L-homoserine => ADP + H+ + O-phosphonato-L-homoserine(2-)  (cytosol)
   Genes: 1105234.3.571_6.peg

13. Threonine Synthase (THRS), EC 4.2.3.1
   H2O + O-phosphonato-L-homoserine(2-) => phosphate + L-threonine  (cytosol)
   Genes: 1105234.3.1170.peg

14. L-Threonine Deaminase (THRD_L), EC 4.3.1.19
   L-threonine => 2-Oxobutanoate + Ammonium  (cytosol)

15. Phosphoserine Transaminase (PSERT), EC 2.6.1.52
   3-phosphonatooxypyruvate(3-) + L-glutamate => 2-Oxoglutarate + O-Phospho-L-serine  (cytosol)
   Genes: 1105234.3.288_2.peg

16. Phosphoserine Phosphatase (L-Serine) (PSP_L), EC 3.1.3.3
   H2O + O-Phospho-L-serine => phosphate + L-serine  (cytosol)
   Genes: 1105234.3.1184_4.peg